Pathway: Biosynthesis of cofactors - Streptomyces qinzhouensis (part 2 of 2)
KEGG pathway sqz01240
Organism: Streptomyces qinzhouensis (Prokaryotes > Bacteria > Actinomycetota > Streptomyces)
Derived from the reference map by orthology, which does not show that the pathway is active here.

## Cobalamin biosynthesis, anaerobic, uroporphyrinogen III => sirohydrochlorin => cobyrinate a,c-diamide (module M00924, partly present)
8) Cobalt-precorrin 5B => Cobalt-precorrin 6. Cobalt-precorrin 5B + S-Adenosyl-L-methionine <=> Cobalt-precorrin 6 + S-Adenosyl-L-homocysteine (R07773, EC 2.1.1.195). Catalysed by cobalt-precorrin-5B (C1)-methyltransferase: FQU76_27695.
9) Cobalt-precorrin 6 => Cobalt-dihydro-precorrin 6. Cobalt-precorrin 6 + NADH + H+ <=> Cobalt-dihydro-precorrin 6 + NAD+ (R05812, EC 1.3.1.106). Catalysed by precorrin-6A/cobalt-precorrin-6A reductase: FQU76_27700.
10) Cobalt-dihydro-precorrin 6 => Cobalt-precorrin 7. Cobalt-dihydro-precorrin 6 + S-Adenosyl-L-methionine <=> Cobalt-precorrin 7 + S-Adenosyl-L-homocysteine + CO2 (R07774, EC 2.1.1.196). Catalysed by precorrin-6B C5,15-methyltransferase / cobalt-precorrin-6B C5,C15-methyltransferase: cbiE.
11) Cobalt-precorrin 7 => Cobalt-precorrin 8. Cobalt-precorrin 7 + S-Adenosyl-L-methionine <=> Cobalt-precorrin 8 + S-Adenosyl-L-homocysteine (R07775, EC 2.1.1.289). Catalysed by precorrin-6B C5,15-methyltransferase / cobalt-precorrin-6B C5,C15-methyltransferase: cbiE.
12) Cobalt-precorrin 8 <=> Cobyrinate (R05814, EC 5.4.99.60). Catalysed by precorrin-8X/cobalt-precorrin-8 methylmutase: FQU76_27710.
13) Cobyrinate => Cob(II)yrinate a,c diamide. Cobyrinate + 2 L-Glutamine + 2 ATP + 2 H2O <=> Cob(II)yrinate a,c diamide + 2 L-Glutamate + 2 ADP + 2 Orthophosphate (R05815, EC 6.3.5.11). Catalysed by cobyrinic acid a,c-diamide synthase: FQU76_05980.

## De novo pyrimidine biosynthesis, glutamine (+ PRPP) => UMP (module M00051, partly present)
1) L-Glutamine => Carbamoyl phosphate. 2 ATP + L-Glutamine + HCO3- + H2O <=> 2 ADP + Orthophosphate + L-Glutamate + Carbamoyl phosphate (R00575, EC 6.3.5.5). Catalysed by carbamoyl-phosphate synthase large subunit: carB (FQU76_04175), FQU76_07800; carbamoyl-phosphate synthase small subunit: carA (FQU76_04180).
2) Carbamoyl phosphate => N-Carbamoyl-L-aspartate. Carbamoyl phosphate + L-Aspartate <=> Orthophosphate + N-Carbamoyl-L-aspartate (R01397, EC 2.1.3.2). Catalysed by aspartate carbamoyltransferase catalytic subunit: FQU76_04195.
3) N-Carbamoyl-L-aspartate => (S)-Dihydroorotate. (S)-Dihydroorotate + H2O <=> N-Carbamoyl-L-aspartate (R01993, EC 3.5.2.3). Catalysed by dihydroorotase: FQU76_04190.
4) (S)-Dihydroorotate => Orotate. (S)-Dihydroorotate + Quinone <=> Orotate + Hydroquinone (R01868, EC 1.3.5.2). Catalysed by dihydroorotate dehydrogenase: FQU76_04170.
5) Orotate + 5-Phospho-alpha-D-ribose 1-diphosphate => Orotidine 5'-phosphate. Orotidine 5'-phosphate + Diphosphate <=> Orotate + 5-Phospho-alpha-D-ribose 1-diphosphate (R01870, EC 2.4.2.10). Catalysed by orotate phosphoribosyltransferase: FQU76_17720.
6) Orotidine 5'-phosphate => UMP. Orotidine 5'-phosphate <=> UMP + CO2 (R00965, EC 4.1.1.23). Catalysed by orotidine-5'-phosphate decarboxylase: pyrF (FQU76_04165).

## NAD biosynthesis, tryptophan => quinolinate => NAD (module M00912, partly present)
1) L-Tryptophan => L-Formylkynurenine. L-Tryptophan + Oxygen <=> L-Formylkynurenine (R00678, EC 1.13.11.11). Catalysed by tryptophan 2,3-dioxygenase: FQU76_17765.
2) L-Formylkynurenine => L-Kynurenine. Reaction R01959. No gene is listed for this step.
3) L-Kynurenine => 3-Hydroxy-L-kynurenine. Reaction R01960. No gene is listed for this step.
4) 3-Hydroxy-L-kynurenine => 3-Hydroxyanthranilate. 3-Hydroxy-L-kynurenine + H2O <=> 3-Hydroxyanthranilate + L-Alanine (R02668, EC 3.7.1.3). Catalysed by kynureninase: kynU (FQU76_17770).
5) 3-Hydroxyanthranilate => 2-Amino-3-carboxymuconate semialdehyde. Reaction R02665. No gene is listed for this step.
6) 2-Amino-3-carboxymuconate semialdehyde => Quinolinate. Quinolinate + H2O <=> 2-Amino-3-carboxymuconate semialdehyde (R04293). Non-enzymatic.
7) Quinolinate => Nicotinate D-ribonucleotide. Reaction R03348 (FQU76_19540), as in step 3 of module M00115.
8) Nicotinate D-ribonucleotide => Deamino-NAD+. Reaction R03005 (FQU76_09305), as in step 4 of module M00115.
9) Deamino-NAD+ => NAD+. Reaction R00257 (FQU76_07950), as in step 5 of module M00115.

## Thiamine biosynthesis, prokaryotes, AIR (+ DXP/glycine) => TMP/TPP (module M00895, partly present)
1) Sulfur-carrier protein => Adenylyl-[sulfur-carrier protein]. Reaction R07459. No gene is listed for this step.
2) Adenylyl-[sulfur-carrier protein] => Thiocarboxy-[sulfur-carrier protein]. Reaction R07461. No gene is listed for this step.
3) New starting compound: Glycine => Iminoglycine. Glycine + Oxygen <=> Iminoglycine + Hydrogen peroxide (R07463, EC 1.4.3.19). Catalysed by glycine oxidase: thiO (FQU76_07140).
4) 1-Deoxy-D-xylulose 5-phosphate + Iminoglycine + Thiocarboxy-[sulfur-carrier protein] => 2-[(2R,5Z)-2-Carboxy-4-methylthiazol-5(2H)-ylidene]ethyl phosphate. Reaction R10247. No gene is listed for this step.
5) 2-[(2R,5Z)-2-Carboxy-4-methylthiazol-5(2H)-ylidene]ethyl phosphate => 2-(2-Carboxy-4-methylthiazol-5-yl)ethyl phosphate. Reaction R09977. No gene is listed for this step.
6) New starting compound: Aminoimidazole ribotide => 4-Amino-2-methyl-5-(phosphooxymethyl)pyrimidine. Aminoimidazole ribotide + S-Adenosyl-L-methionine <=> 4-Amino-2-methyl-5-(phosphooxymethyl)pyrimidine + 5'-Deoxyadenosine + L-Methionine + Formate + CO (R03472, EC 4.1.99.17). Catalysed by phosphomethylpyrimidine synthase: thiC (FQU76_16210).
7) 4-Amino-2-methyl-5-(phosphooxymethyl)pyrimidine => 4-Amino-5-hydroxymethyl-2-methylpyrimidine diphosphate. ATP + 4-Amino-2-methyl-5-(phosphooxymethyl)pyrimidine <=> ADP + 4-Amino-5-hydroxymethyl-2-methylpyrimidine diphosphate (R04509, EC 2.7.4.7). Catalysed by hydroxymethylpyrimidine/phosphomethylpyrimidine kinase: thiD (FQU76_24890).
8) 4-Amino-5-hydroxymethyl-2-methylpyrimidine diphosphate + 2-(2-Carboxy-4-methylthiazol-5-yl)ethyl phosphate => Thiamin monophosphate. 4-Amino-5-hydroxymethyl-2-methylpyrimidine diphosphate + 2-(2-Carboxy-4-methylthiazol-5-yl)ethyl phosphate <=> Thiamin monophosphate + Diphosphate + CO2 (R10712, EC 2.5.1.3). Catalysed by thiamine-phosphate pyrophosphorylase: FQU76_07120.
9) Thiamin monophosphate => Thiamin diphosphate. ATP + Thiamin monophosphate <=> ADP + Thiamin diphosphate (R00617, EC 2.7.4.16). Catalysed by thiamine-monophosphate kinase: FQU76_24885.

## Pantothenate biosynthesis, valine/L-aspartate => pantothenate (module M00119, partly present)
1) L-Valine <=> 3-Methyl-2-oxobutanoic acid. L-Valine + 2-Oxoglutarate <=> 3-Methyl-2-oxobutanoic acid + L-Glutamate (R01214, EC 2.6.1.42). Catalysed by branched-chain amino acid aminotransferase: FQU76_04485, FQU76_24655.
2) 3-Methyl-2-oxobutanoic acid => 2-Dehydropantoate. 5,10-Methylenetetrahydrofolate + 3-Methyl-2-oxobutanoic acid + H2O <=> Tetrahydrofolate + 2-Dehydropantoate (R01226, EC 2.1.2.11). Catalysed by 3-methyl-2-oxobutanoate hydroxymethyltransferase: panB (FQU76_07965).
3) 2-Dehydropantoate => (R)-Pantoate. Reaction R02472. No gene is listed for this step.
4) New starting compound: L-Aspartate => beta-Alanine. L-Aspartate <=> beta-Alanine + CO2 (R00489, EC 4.1.1.11). Catalysed by aspartate 1-decarboxylase: FQU76_31170.
5) (R)-Pantoate + beta-Alanine => Pantothenate. ATP + (R)-Pantoate + beta-Alanine <=> AMP + Diphosphate + Pantothenate (R02473, EC 6.3.2.1). Catalysed by pantoate--beta-alanine ligase: FQU76_19530.

## Molybdenum cofactor biosynthesis, GTP => molybdenum cofactor (module M00880, partly present)
1) GTP => (8S)-3',8-Cyclo-7,8-dihydroguanosine 5'-triphosphate. GTP + S-Adenosyl-L-methionine + Reduced acceptor <=> (8S)-3',8-Cyclo-7,8-dihydroguanosine 5'-triphosphate + 5'-Deoxyadenosine + L-Methionine + Acceptor (R09394, EC 4.1.99.22). Catalysed by GTP 3',8-cyclase: moaA (FQU76_05820).
2) (8S)-3',8-Cyclo-7,8-dihydroguanosine 5'-triphosphate => Precursor Z. (8S)-3',8-Cyclo-7,8-dihydroguanosine 5'-triphosphate + H2O <=> Precursor Z + Diphosphate (R11372, EC 4.6.1.17). Catalysed by cyclic pyranopterin monophosphate synthase: moaC (FQU76_12705).
3) Precursor Z => Molybdopterin. Precursor Z + 2 Thiocarboxy-[sulfur-carrier protein] <=> Molybdopterin + 2 Sulfur-carrier protein (R09395, EC 2.8.1.12). Catalysed by molybdopterin synthase catalytic subunit: FQU76_23105.
4) Molybdopterin => Adenylated molybdopterin. Reaction R09726. No gene is listed for this step.
5) Adenylated molybdopterin => Molybdoenzyme molybdenum cofactor. Adenylated molybdopterin + Molybdate <=> Molybdoenzyme molybdenum cofactor + AMP + H2O (R09735, EC 2.10.1.1). Catalysed by molybdopterin molybdotransferase: FQU76_12710, FQU76_16730.

## C1-unit interconversion, prokaryotes (module M00140, partly present)
1) Tetrahydrofolate => 5,10-Methylenetetrahydrofolate. 5,10-Methylenetetrahydrofolate + Glycine + H2O <=> Tetrahydrofolate + L-Serine (R00945, EC 2.1.2.1). Catalysed by glycine hydroxymethyltransferase: FQU76_21285, FQU76_23790, FQU76_24390.
2) 5,10-Methylenetetrahydrofolate <=> 5,10-Methenyltetrahydrofolate. 5,10-Methylenetetrahydrofolate + NADP+ <=> 5,10-Methenyltetrahydrofolate + NADPH (R01220, EC 1.5.1.5). Catalysed by methylenetetrahydrofolate dehydrogenase (NADP+) / methenyltetrahydrofolate cyclohydrolase: FQU76_21250.
3) 5,10-Methenyltetrahydrofolate <=> 10-Formyltetrahydrofolate. 5,10-Methenyltetrahydrofolate + H2O <=> 10-Formyltetrahydrofolate + H+ (R01655, EC 3.5.4.9). Catalysed by methylenetetrahydrofolate dehydrogenase (NADP+) / methenyltetrahydrofolate cyclohydrolase: FQU76_21250.
4) 10-Formyltetrahydrofolate => Tetrahydrofolate. Reaction R00943. No gene is listed for this step.

## Further reactions
- Malonyl-[acp] methyl ester => 3-Ketoglutaryl-[acp] methyl ester. Malonyl-[acp] methyl ester + Malonyl-[acyl-carrier protein] <=> 3-Ketoglutaryl-[acp] methyl ester + CO2 + Acyl-carrier protein (R10115, EC 2.3.1.179). Catalysed by 3-oxoacyl-[acyl-carrier-protein] synthase II: fabF (FQU76_08750), FQU76_11580.
- 3-Ketoglutaryl-[acp] methyl ester => 3-Hydroxyglutaryl-[acp] methyl ester. 3-Ketoglutaryl-[acp] methyl ester + NADPH + H+ <=> 3-Hydroxyglutaryl-[acp] methyl ester + NADP+ (R10116, EC 1.1.1.100). Catalysed by 3-oxoacyl-[acyl-carrier protein] reductase: FQU76_00550, fabG (FQU76_00945), FQU76_03340, FQU76_03515, FQU76_04075, fabG (FQU76_05785), FQU76_05875, FQU76_11575, FQU76_22460, FQU76_25685, FQU76_26295, FQU76_26320, FQU76_32325, FQU76_33190.
- Glutaryl-[acp] methyl ester => 3-Ketopimeloyl-[acp] methyl ester. Glutaryl-[acp] methyl ester + Malonyl-[acyl-carrier protein] <=> 3-Ketopimeloyl-[acp] methyl ester + CO2 + Acyl-carrier protein (R10119, EC 2.3.1.179). Catalysed by 3-oxoacyl-[acyl-carrier-protein] synthase II: fabF, FQU76_11580.
- 3-Ketopimeloyl-[acp] methyl ester => 3-Hydroxypimeloyl-[acp] methyl ester. 3-Ketopimeloyl-[acp] methyl ester + NADPH + H+ <=> 3-Hydroxypimeloyl-[acp] methyl ester + NADP+ (R10120, EC 1.1.1.100). Catalysed by 3-oxoacyl-[acyl-carrier protein] reductase: FQU76_00550, fabG, FQU76_03340, FQU76_03515, FQU76_04075, FQU76_05875, FQU76_11575, FQU76_22460, FQU76_25685, FQU76_26295, FQU76_26320, FQU76_32325, FQU76_33190.
- Demethylmenaquinol => Menaquinol. Demethylmenaquinol + S-Adenosyl-L-methionine <=> Menaquinol + S-Adenosyl-L-homocysteine (R09736, EC 2.1.1.163). Catalysed by demethylmenaquinone methyltransferase / 2-methoxy-6-polyprenyl-1,4-benzoquinol methylase: FQU76_20125.
- 4-Hydroxybenzoate + all-trans-Polyprenyl diphosphate => 4-Hydroxy-3-polyprenylbenzoate. all-trans-Polyprenyl diphosphate + 4-Hydroxybenzoate <=> 4-Hydroxy-3-polyprenylbenzoate + Diphosphate (R05000, EC 2.5.1.39). Catalysed by 4-hydroxybenzoate polyprenyltransferase: FQU76_20050.
- 4-Hydroxy-3-polyprenylbenzoate => 2-Polyprenylphenol. 2-Polyprenylphenol + CO2 <=> 4-Hydroxy-3-polyprenylbenzoate (R04985, EC 4.1.1.98). Catalysed by 4-hydroxy-3-polyprenylbenzoate decarboxylase: FQU76_20045; flavin prenyltransferase: FQU76_11595, FQU76_20060.
- 2-Methoxy-6-all-trans-polyprenyl-1,4-benzoquinol => 5-Methoxy-2-methyl-3-(all-trans-polyprenyl)benzene-1,4-diol. S-Adenosyl-L-methionine + 2-Methoxy-6-all-trans-polyprenyl-1,4-benzoquinol <=> S-Adenosyl-L-homocysteine + 5-Methoxy-2-methyl-3-(all-trans-polyprenyl)benzene-1,4-diol (R09737, EC 2.1.1.201). Catalysed by demethylmenaquinone methyltransferase / 2-methoxy-6-polyprenyl-1,4-benzoquinol methylase: FQU76_20125.
- D-Fructose 6-phosphate => D-Mannose 6-phosphate. D-Mannose 6-phosphate <=> D-Fructose 6-phosphate (R00772, EC 5.3.1.8). Catalysed by mannose-6-phosphate isomerase: manA (FQU76_11390).
- 7,8-Dihydroneopterin => 6-(Hydroxymethyl)-7,8-dihydropterin. 7,8-Dihydroneopterin <=> Glycolaldehyde + 6-(Hydroxymethyl)-7,8-dihydropterin (R03504, EC 4.1.2.25). Catalysed by 7,8-dihydroneopterin aldolase/epimerase/oxygenase: folB (FQU76_19435).
- 6-(Hydroxymethyl)-7,8-dihydropterin => Dihydropteroate. 6-(Hydroxymethyl)-7,8-dihydropterin + 4-Aminobenzoate <=> Dihydropteroate + H2O (R03066, EC 2.5.1.15). Catalysed by dihydropteroate synthase: folP (FQU76_19445).
- 6-Hydroxymethyl-7,8-dihydropterin diphosphate => Dihydropteroate. 6-Hydroxymethyl-7,8-dihydropterin diphosphate + 4-Aminobenzoate <=> Diphosphate + Dihydropteroate (R03067, EC 2.5.1.15). Catalysed by dihydropteroate synthase: folP.
- Dihydropteroate => Dihydrofolate. ATP + Dihydropteroate + L-Glutamate <=> ADP + Orthophosphate + Dihydrofolate (R02237, EC 6.3.2.12, 6.3.2.17). Catalysed by dihydrofolate synthase / folylpolyglutamate synthase: FQU76_09475.
- D-Glucose 1-phosphate => UDP-glucose. UTP + D-Glucose 1-phosphate <=> Diphosphate + UDP-glucose (R00289, EC 2.7.7.9). Catalysed by UTP--glucose-1-phosphate uridylyltransferase: galU (FQU76_12715).
- UDP-glucose => UDP-glucuronate. UDP-glucose + H2O + 2 NAD+ <=> UDP-glucuronate + 2 NADH + 2 H+ (R00286, EC 1.1.1.22). Catalysed by UDPglucose 6-dehydrogenase: FQU76_11515, FQU76_28890.
- 2-Oxo-3-hydroxy-4-phosphobutanoate <=> O-Phospho-4-hydroxy-L-threonine. O-Phospho-4-hydroxy-L-threonine + 2-Oxoglutarate <=> 2-Oxo-3-hydroxy-4-phosphobutanoate + L-Glutamate (R05085, EC 2.6.1.52). Catalysed by phosphoserine aminotransferase: serC (FQU76_13760).
- Pyridoxine phosphate => Pyridoxal phosphate. Pyridoxine phosphate + Oxygen <=> Hydrogen peroxide + Pyridoxal phosphate (R00278, EC 1.4.3.5). Catalysed by pyridoxamine 5'-phosphate oxidase: FQU76_13385, pdxH (FQU76_13715).
- (2S)-2-Phospholactate => (2S)-Lactyl-2-diphospho-5'-guanosine. (2S)-2-Phospholactate + GTP <=> (2S)-Lactyl-2-diphospho-5'-guanosine + Diphosphate (R09397, EC 2.7.7.68). Catalysed by 2-phospho-L-lactate/phosphoenolpyruvate guanylyltransferase: cofC (FQU76_24855).
- (2S)-Lactyl-2-diphospho-5'-guanosine + 7,8-Didemethyl-8-hydroxy-5-deazariboflavin => Coenzyme F420-0. 7,8-Didemethyl-8-hydroxy-5-deazariboflavin + (2S)-Lactyl-2-diphospho-5'-guanosine <=> Coenzyme F420-0 + GMP (R09398, EC 2.7.8.28). Catalysed by LPPG:FO 2-phospho-L-lactate transferase: FQU76_11440.
- 3-Aminopropanal => beta-Alanine. 3-Aminopropanal + NAD+ + H2O <=> beta-Alanine + NADH + H+ (R00904, EC 1.2.1.3). Catalysed by aldehyde dehydrogenase (NAD+): FQU76_02815, FQU76_08370, FQU76_19255, FQU76_21595, FQU76_30950.
- 8-Amino-7-(carboxyamino)nonanoate => Dethiobiotin. 8-Amino-7-(carboxyamino)nonanoate + ATP <=> Dethiobiotin + ADP + Orthophosphate (R12934, EC 6.3.3.3). Catalysed by dethiobiotin synthetase: bioD.
- Fe-coproporphyrin III => Heme. Fe-coproporphyrin III + 2 S-Adenosyl-L-methionine <=> Heme + 2 CO2 + 2 5'-Deoxyadenosine + 2 L-Methionine (R12002, EC 1.3.98.6). Catalysed by AdoMet-dependent heme synthase: blsE (FQU76_03535).
- L-Glutamate => gamma-L-Glutamyl-L-cysteine. ATP + L-Glutamate + L-Cysteine <=> ADP + Orthophosphate + gamma-L-Glutamyl-L-cysteine (R00894, EC 6.3.2.2). Catalysed by glutamate---cysteine ligase: egtA (FQU76_31360).
- D-Ribose 5-phosphate + D-Glyceraldehyde 3-phosphate + L-Glutamine => Pyridoxal phosphate. D-Ribose 5-phosphate + D-Glyceraldehyde 3-phosphate + L-Glutamine <=> Pyridoxal phosphate + L-Glutamate + 3 H2O + Orthophosphate (R10089, EC 4.3.3.6). Catalysed by pyridoxal 5'-phosphate synthase pdxS subunit: pdxS (FQU76_04375); pyridoxal 5'-phosphate synthase pdxT subunit: pdxT (FQU76_04370).
- 7,8-Dihydroneopterin 3'-triphosphate => 7,8-Dihydroneopterin. 7,8-Dihydroneopterin 3'-triphosphate + 3 H2O <=> 7,8-Dihydroneopterin + 3 Orthophosphate (R04620, EC 3.1.3.1). Catalysed by alkaline phosphatase D: FQU76_06935, FQU76_08155.
- Chorismate => 4-Amino-4-deoxychorismate. Chorismate + L-Glutamine <=> 4-Amino-4-deoxychorismate + L-Glutamate (R01716, EC 2.6.1.85). Catalysed by para-aminobenzoate synthetase component II: FQU76_16575; para-aminobenzoate synthetase component I: FQU76_04490; para-aminobenzoate synthetase: pabB (FQU76_30645).
- Phylloquinone => Phylloquinol. Phylloquinone + NADH + H+ <=> Phylloquinol + NAD+ (R03816, EC 1.6.5.2). Catalysed by NAD(P)H dehydrogenase (quinone): wrbA (FQU76_00280), wrbA (FQU76_33460); NAD(P)H dehydrogenase (quinone): FQU76_11955, FQU76_14790.
- Heme => Heme O. Heme + H2O + trans,trans-Farnesyl diphosphate <=> Heme O + Diphosphate (R07411, EC 2.5.1.141). Catalysed by heme o synthase: FQU76_06275.
- Heme O => Heme A. Heme O + H2O + 2 Acceptor <=> Heme A + 2 Reduced acceptor (R07412, EC 1.17.99.9). Catalysed by heme a synthase: FQU76_06265.
- GTP => 7,8-Dihydroneopterin 3'-triphosphate. GTP + H2O <=> 7,8-Dihydroneopterin 3'-triphosphate + Formate (R00424, EC 3.5.4.16). Catalysed by GTP cyclohydrolase IA: folE (FQU76_01200), folE (FQU76_19330).
- 7,8-Dihydroneopterin 3'-triphosphate => 6-Pyruvoyltetrahydropterin. 7,8-Dihydroneopterin 3'-triphosphate <=> 6-Pyruvoyltetrahydropterin + Triphosphate (R04286, EC 4.2.3.12). Catalysed by 6-pyruvoyltetrahydropterin/6-carboxytetrahydropterin synthase: FQU76_01225.
- 4-Methyl-5-(2-phosphooxyethyl)thiazole + 4-Amino-5-hydroxymethyl-2-methylpyrimidine diphosphate => Thiamin monophosphate. 4-Amino-5-hydroxymethyl-2-methylpyrimidine diphosphate + 4-Methyl-5-(2-phosphooxyethyl)thiazole <=> Diphosphate + Thiamin monophosphate (R03223, EC 2.5.1.3). Catalysed by thiamine-phosphate pyrophosphorylase: FQU76_07120.
- Menaquinone => Menaquinol. Menaquinone + H+ + NADH <=> Menaquinol + NAD+ (R02964, EC 1.6.5.2). Catalysed by NAD(P)H dehydrogenase (quinone): wrbA; NAD(P)H dehydrogenase (quinone): FQU76_11955, FQU76_14790.
- NAD+ => NADP+. ATP + NAD+ <=> ADP + NADP+ (R00104, EC 2.7.1.23). Catalysed by NAD+ kinase: FQU76_05600.
- Tetrahydrofolate <=> THF-L-glutamate. ATP + Tetrahydrofolate + L-Glutamate <=> ADP + Orthophosphate + THF-L-glutamate (R00942, EC 6.3.2.17). Catalysed by dihydrofolate synthase / folylpolyglutamate synthase: FQU76_09475.
- 4-Amino-5-hydroxymethyl-2-methylpyrimidine => 4-Amino-2-methyl-5-(phosphooxymethyl)pyrimidine. ATP + 4-Amino-5-hydroxymethyl-2-methylpyrimidine <=> ADP + 4-Amino-2-methyl-5-(phosphooxymethyl)pyrimidine (R03471, EC 2.7.1.49). Catalysed by hydroxymethylpyrimidine/phosphomethylpyrimidine kinase: thiD.
- Enzyme N6-(dihydrolipoyl)lysine <=> Enzyme N6-(lipoyl)lysine. Enzyme N6-(dihydrolipoyl)lysine + NAD+ <=> Enzyme N6-(lipoyl)lysine + NADH + H+ (R07618, EC 1.8.1.4). Catalysed by dihydrolipoyl dehydrogenase: lpdA (FQU76_07510).
- L-Methionine => S-Adenosyl-L-methionine. Orthophosphate + Diphosphate + S-Adenosyl-L-methionine <=> ATP + L-Methionine + H2O (R00177, EC 2.5.1.6). Catalysed by S-adenosylmethionine synthetase: FQU76_04140.
- Nicotinamide => Nicotinate. Nicotinamide + H2O <=> Nicotinate + Ammonia (R01268, EC 3.5.1.19). Catalysed by nicotinamidase/pyrazinamidase: FQU76_10855.
- Nicotinate => Nicotinate D-ribonucleotide. Nicotinate D-ribonucleotide + Diphosphate + ADP + Orthophosphate <=> Nicotinate + 5-Phospho-alpha-D-ribose 1-diphosphate + ATP + H2O + H+ (R01724, EC 6.3.4.21). Catalysed by nicotinate phosphoribosyltransferase: FQU76_10850.
- Cob(I)alamin => Cobamide coenzyme. ATP + Cob(I)alamin <=> Triphosphate + Cobamide coenzyme (R01492, EC 2.5.1.17). Catalysed by cob(I)alamin adenosyltransferase: FQU76_23870; cob(I)alamin adenosyltransferase: cobO.
- 3-(4-Hydroxyphenyl)pyruvate => Homogentisate. 3-(4-Hydroxyphenyl)pyruvate + Oxygen <=> Homogentisate + CO2 (R02521, EC 1.13.11.27). Catalysed by 4-hydroxyphenylpyruvate dioxygenase: hppD (FQU76_10940).
- L-Cysteine => [Enzyme]-S-sulfanylcysteine. [Enzyme]-cysteine + L-Cysteine <=> [Enzyme]-S-sulfanylcysteine + L-Alanine (R07460, EC 2.8.1.7). Catalysed by cysteine desulfurase: FQU76_02830, FQU76_07385, FQU76_24455.
- Octanoic acid => [Lipoyl-carrier protein E2]-N6-octanoyl-L-lysine. ATP + Octanoic acid + Lipoyl-carrier protein E2 <=> [Lipoyl-carrier protein E2]-N6-octanoyl-L-lysine + AMP + Diphosphate (R12429, EC 6.3.1.20). Catalysed by lipoate---protein ligase: FQU76_28160.
- THF-polyglutamate <=> THF-polyglutamate. ATP + THF-polyglutamate(n) + L-Glutamate <=> ADP + Orthophosphate + THF-polyglutamate(n+1) (R04241, EC 6.3.2.17). Catalysed by dihydrofolate synthase / folylpolyglutamate synthase: FQU76_09475.

## Other genes on the map
- folK (FQU76_19430): 2-amino-4-hydroxy-6-hydroxymethyldihydropteridine diphosphokinase [K00950; EC 2.7.6.3]

## Modules complete in this genome
- Riboflavin biosynthesis, plants and bacteria, GTP => riboflavin/FMN/FAD (M00125)
- Adenine ribonucleotide biosynthesis, IMP => ADP,ATP (M00049)
- Pyrimidine ribonucleotide biosynthesis, UMP => UDP/UTP,CDP/CTP (M00052)
- NAD biosynthesis, aspartate => quinolinate => NAD (M00115)
- Coenzyme A biosynthesis, pantothenate => CoA (M00120)
- Heme biosynthesis, plants and bacteria, glutamate => heme (M00121)
- Cobalamin biosynthesis, cobyrinate a,c-diamide => cobalamin (M00122)
- Biotin biosynthesis, pimeloyl-ACP/CoA => biotin (M00123)
- Siroheme biosynthesis, glutamyl-tRNA => siroheme (M00846)
- Lipoic acid biosynthesis, plants and bacteria, octanoyl-ACP => dihydrolipoyl-E2/H (M00881)
- Heme biosynthesis, bacteria, glutamyl-tRNA => coproporphyrin III => heme (M00926)
- Pyridoxal phosphate biosynthesis, R5P + glyceraldehyde-3P + glutamine => pyridoxal-P (M00916)
- Menaquinone biosynthesis, futalosine pathway (M00930)
